# Biosynthesis of amino acids - Dehalococcoides mccartyi CG4
KEGG pathway dmy01230
Organism: Dehalococcoides mccartyi CG4 (Prokaryotes > Bacteria > Chloroflexota > Dehalococcoides)
The steps and any description are KEGG's general ones. This genome's genes are matched to them by orthology.
Class: Pathway map

This map presents a modular architecture of the biosynthesis pathways of twenty amino acids, which may be viewed as consisting of the core part and its extensions. The core part is the KEGG module for conversion of three-carbon compounds from glyceraldehyde-3P to pyruvate, together with the pathways around serine and glycine. This KEGG module is the most conserved one in the KEGG MODULE database and is found in almost all the completely sequenced genomes. The extensions are the pathways containing the reaction modules RM001, RM033, RM032, and RM002 for biosynthesis of branched-chain amino acids (left) and basic amino acids (bottom), and the pathways for biosynthesis of histidine and aromatic amino acids (top right). It is interesting to note that the so-called essential amino acids that cannot be synthesized in human and other organisms generally appear in these extensions. Furthermore, the bottom extension of basic amino acids appears to be most divergent containing multiple pathways for lysine biosynthesis and multiple gene sets for arginine biosynthesis.

Valine/isoleucine biosynthesis, pyruvate => valine / 2-oxobutanoate => isoleucine (module M00019, complete in this genome):
1) Pyruvate => (S)-2-Acetolactate. (S)-2-Acetolactate + CO2 <=> 2 Pyruvate (R00226, EC 2.2.1.6). Catalysed by acetolactate synthase I/II/III large subunit: X793_04045; acetolactate synthase I/III small subunit: X793_04040.
2) (S)-2-Acetolactate <=> 3-Hydroxy-3-methyl-2-oxobutanoic acid (R05071, EC 1.1.1.86). Catalysed by ketol-acid reductoisomerase: X793_04035.
3) 3-Hydroxy-3-methyl-2-oxobutanoic acid => (R)-2,3-Dihydroxy-3-methylbutanoate. (R)-2,3-Dihydroxy-3-methylbutanoate + NADP+ <=> 3-Hydroxy-3-methyl-2-oxobutanoic acid + NADPH + H+ (R04440, EC 1.1.1.86). Catalysed by ketol-acid reductoisomerase: X793_04035.
Alternative to steps 2-3: (S)-2-Acetolactate => (R)-2,3-Dihydroxy-3-methylbutanoate. (R)-2,3-Dihydroxy-3-methylbutanoate + NADP+ <=> (S)-2-Acetolactate + NADPH + H+ (R04439, EC 1.1.1.86). Catalysed by ketol-acid reductoisomerase: X793_04035.
4) (R)-2,3-Dihydroxy-3-methylbutanoate => 3-Methyl-2-oxobutanoic acid. (R)-2,3-Dihydroxy-3-methylbutanoate <=> 3-Methyl-2-oxobutanoic acid + H2O (R04441, EC 4.2.1.9). Catalysed by dihydroxy-acid dehydratase: X793_04050.
5) 3-Methyl-2-oxobutanoic acid <=> L-Valine. L-Valine + 2-Oxoglutarate <=> 3-Methyl-2-oxobutanoic acid + L-Glutamate (R01214, EC 2.6.1.42). Catalysed by branched-chain amino acid aminotransferase: X793_00050.
6) New starting compound: 2-Oxobutanoate => (S)-2-Aceto-2-hydroxybutanoate. Pyruvate + 2-Oxobutanoate <=> (S)-2-Aceto-2-hydroxybutanoate + CO2 (R08648, EC 2.2.1.6). Catalysed by acetolactate synthase I/II/III large subunit: X793_04045; acetolactate synthase I/III small subunit: X793_04040.
7) (S)-2-Aceto-2-hydroxybutanoate <=> (R)-3-Hydroxy-3-methyl-2-oxopentanoate (R05069, EC 1.1.1.86). Catalysed by ketol-acid reductoisomerase: X793_04035.
8) (R)-3-Hydroxy-3-methyl-2-oxopentanoate => (R)-2,3-Dihydroxy-3-methylpentanoate. (R)-2,3-Dihydroxy-3-methylpentanoate + NADP+ <=> (R)-3-Hydroxy-3-methyl-2-oxopentanoate + NADPH + H+ (R05068, EC 1.1.1.86). Catalysed by ketol-acid reductoisomerase: X793_04035.
9) (R)-2,3-Dihydroxy-3-methylpentanoate => (S)-3-Methyl-2-oxopentanoic acid. (R)-2,3-Dihydroxy-3-methylpentanoate <=> (S)-3-Methyl-2-oxopentanoic acid + H2O (R05070, EC 4.2.1.9). Catalysed by dihydroxy-acid dehydratase: X793_04050.
10) (S)-3-Methyl-2-oxopentanoic acid <=> L-Isoleucine. L-Isoleucine + 2-Oxoglutarate <=> (S)-3-Methyl-2-oxopentanoic acid + L-Glutamate (R02199, EC 2.6.1.42). Catalysed by branched-chain amino acid aminotransferase: X793_00050.

Lysine biosynthesis, DAP aminotransferase pathway, aspartate => lysine (module M00527, complete in this genome):
1) L-Aspartate => 4-Phospho-L-aspartate. ATP + L-Aspartate <=> ADP + 4-Phospho-L-aspartate (R00480, EC 2.7.2.4). Catalysed by aspartate kinase: X793_07535.
2) 4-Phospho-L-aspartate => L-Aspartate 4-semialdehyde. L-Aspartate 4-semialdehyde + Orthophosphate + NADP+ <=> 4-Phospho-L-aspartate + NADPH + H+ (R02291, EC 1.2.1.11). Catalysed by aspartate-semialdehyde dehydrogenase: X793_04590.
3) L-Aspartate 4-semialdehyde => (2S,4S)-4-Hydroxy-2,3,4,5-tetrahydrodipicolinate. L-Aspartate 4-semialdehyde + Pyruvate <=> (2S,4S)-4-Hydroxy-2,3,4,5-tetrahydrodipicolinate + H2O (R10147, EC 4.3.3.7). Catalysed by 4-hydroxy-tetrahydrodipicolinate synthase: X793_04595.
4) (2S,4S)-4-Hydroxy-2,3,4,5-tetrahydrodipicolinate => 2,3,4,5-Tetrahydrodipicolinate. 2,3,4,5-Tetrahydrodipicolinate + NAD+ + H2O <=> (2S,4S)-4-Hydroxy-2,3,4,5-tetrahydrodipicolinate + NADH + H+ (R04198, EC 1.17.1.8). Catalysed by 4-hydroxy-tetrahydrodipicolinate reductase: X793_04585. Alternatively: 2,3,4,5-Tetrahydrodipicolinate + NADP+ + H2O <=> (2S,4S)-4-Hydroxy-2,3,4,5-tetrahydrodipicolinate + NADPH + H+ (R04199, EC 1.17.1.8). Catalysed by 4-hydroxy-tetrahydrodipicolinate reductase: X793_04585.
5) 2,3,4,5-Tetrahydrodipicolinate => LL-2,6-Diaminoheptanedioate. LL-2,6-Diaminoheptanedioate + 2-Oxoglutarate <=> 2,3,4,5-Tetrahydrodipicolinate + L-Glutamate + H2O (R07613, EC 2.6.1.83). Catalysed by LL-diaminopimelate aminotransferase: X793_03170.
6) LL-2,6-Diaminoheptanedioate <=> meso-2,6-Diaminoheptanedioate (R02735, EC 5.1.1.7). Catalysed by diaminopimelate epimerase: X793_03175.
7) meso-2,6-Diaminoheptanedioate => L-Lysine. meso-2,6-Diaminoheptanedioate <=> L-Lysine + CO2 (R00451, EC 4.1.1.20). Catalysed by diaminopimelate decarboxylase: X793_02345.

Tryptophan biosynthesis, chorismate => tryptophan (module M00023, complete in this genome):
1) Chorismate => Anthranilate. Chorismate + Ammonia <=> Anthranilate + Pyruvate + H2O (R00985, EC 4.1.3.27). Catalysed by anthranilate synthase component I: X793_06765; anthranilate synthase component II: X793_06770. Alternatively: Chorismate + L-Glutamine <=> Anthranilate + Pyruvate + L-Glutamate (R00986, EC 4.1.3.27). Catalysed by anthranilate synthase component I: X793_06765; anthranilate synthase component II: X793_06770.
2) Anthranilate => N-(5-Phospho-D-ribosyl)anthranilate. N-(5-Phospho-D-ribosyl)anthranilate + Diphosphate <=> Anthranilate + 5-Phospho-alpha-D-ribose 1-diphosphate (R01073, EC 2.4.2.18). Catalysed by anthranilate phosphoribosyltransferase: X793_00655, trpD (X793_06775).
3) N-(5-Phospho-D-ribosyl)anthranilate <=> 1-(2-Carboxyphenylamino)-1-deoxy-D-ribulose 5-phosphate (R03509, EC 5.3.1.24). Catalysed by phosphoribosylanthranilate isomerase: X793_06785.
4) 1-(2-Carboxyphenylamino)-1-deoxy-D-ribulose 5-phosphate => Indoleglycerol phosphate. 1-(2-Carboxyphenylamino)-1-deoxy-D-ribulose 5-phosphate <=> Indoleglycerol phosphate + CO2 + H2O (R03508, EC 4.1.1.48). Catalysed by indole-3-glycerol phosphate synthase: X793_06780.
5) Indoleglycerol phosphate => L-Tryptophan. L-Serine + Indoleglycerol phosphate <=> L-Tryptophan + D-Glyceraldehyde 3-phosphate + H2O (R02722, EC 4.2.1.20). Catalysed by tryptophan synthase alpha chain: X793_06800; tryptophan synthase beta chain: X793_06795; tryptophan synthase beta chain: X793_04900.

Ornithine biosynthesis, glutamate => ornithine (module M00028, complete in this genome):
1) L-Glutamate => N-Acetyl-L-glutamate. Acetyl-CoA + L-Glutamate <=> CoA + N-Acetyl-L-glutamate (R00259, EC 2.3.1.1). Catalysed by amino-acid N-acetyltransferase: X793_01965; glutamate N-acetyltransferase / amino-acid N-acetyltransferase: X793_05740.
2) N-Acetyl-L-glutamate => N-Acetyl-L-glutamate 5-phosphate. ATP + N-Acetyl-L-glutamate <=> ADP + N-Acetyl-L-glutamate 5-phosphate (R02649, EC 2.7.2.8). Catalysed by acetylglutamate kinase: X793_05745.
3) N-Acetyl-L-glutamate 5-phosphate => N-Acetyl-L-glutamate 5-semialdehyde. N-Acetyl-L-glutamate 5-semialdehyde + Orthophosphate + NADP+ <=> N-Acetyl-L-glutamate 5-phosphate + NADPH + H+ (R03443, EC 1.2.1.38). Catalysed by N-acetyl-gamma-glutamyl-phosphate reductase: argC (X793_07500).
4) N-Acetyl-L-glutamate 5-semialdehyde => N-Acetylornithine. N-Acetylornithine + 2-Oxoglutarate <=> N-Acetyl-L-glutamate 5-semialdehyde + L-Glutamate (R02283, EC 2.6.1.11). Catalysed by acetylornithine/N-succinyldiaminopimelate aminotransferase: X793_05750.
5) N-Acetylornithine => L-Ornithine. N-Acetylornithine + L-Glutamate <=> L-Ornithine + N-Acetyl-L-glutamate (R02282, EC 2.3.1.35). Catalysed by glutamate N-acetyltransferase / amino-acid N-acetyltransferase: X793_05740.

Pentose phosphate pathway, non-oxidative phase, fructose-6P => ribose-5P (module M00007, complete in this genome):
1) D-Fructose 6-phosphate + D-Glyceraldehyde 3-phosphate <=> D-Erythrose 4-phosphate + D-Xylulose 5-phosphate (R01067, EC 2.2.1.1). Catalysed by transketolase: X793_02875.
2) D-Erythrose 4-phosphate + D-Fructose 6-phosphate <=> Sedoheptulose 7-phosphate + D-Glyceraldehyde 3-phosphate. Sedoheptulose 7-phosphate + D-Glyceraldehyde 3-phosphate <=> D-Erythrose 4-phosphate + D-Fructose 6-phosphate (R08575, EC 2.2.1.2). Catalysed by transaldolase: X793_06460.
3) Sedoheptulose 7-phosphate + D-Glyceraldehyde 3-phosphate <=> D-Ribose 5-phosphate + D-Xylulose 5-phosphate (R01641, EC 2.2.1.1). Catalysed by transketolase: X793_02875.
4) D-Xylulose 5-phosphate <=> D-Ribulose 5-phosphate. D-Ribulose 5-phosphate <=> D-Xylulose 5-phosphate (R01529, EC 5.1.3.1). Catalysed by ribulose-phosphate 3-epimerase: X793_02865.
5) D-Ribulose 5-phosphate <=> D-Ribose 5-phosphate. D-Ribose 5-phosphate <=> D-Ribulose 5-phosphate (R01056, EC 5.3.1.6). Catalysed by ribose 5-phosphate isomerase B: X793_02870.

Proline biosynthesis, glutamate => proline (module M00015, complete in this genome):
1) L-Glutamate => L-Glutamyl 5-phosphate. ATP + L-Glutamate <=> ADP + L-Glutamyl 5-phosphate (R00239, EC 2.7.2.11). Catalysed by glutamate 5-kinase: X793_05865.
2) L-Glutamyl 5-phosphate => L-Glutamate 5-semialdehyde. L-Glutamate 5-semialdehyde + Orthophosphate + NADP+ <=> L-Glutamyl 5-phosphate + NADPH + H+ (R03313, EC 1.2.1.41). Catalysed by glutamate-5-semialdehyde dehydrogenase: X793_05895.
3) L-Glutamate 5-semialdehyde => (S)-1-Pyrroline-5-carboxylate. L-Glutamate 5-semialdehyde <=> (S)-1-Pyrroline-5-carboxylate + H2O (R03314). Non-enzymatic.
4) (S)-1-Pyrroline-5-carboxylate => L-Proline. L-Proline + NADP+ <=> (S)-1-Pyrroline-5-carboxylate + NADPH + H+ (R01251, EC 1.5.1.2). Catalysed by pyrroline-5-carboxylate reductase: X793_00895.

Arginine biosynthesis, ornithine => arginine (module M00844, complete in this genome):
1) Carbamoyl phosphate + L-Ornithine => L-Citrulline. Carbamoyl phosphate + L-Ornithine <=> Orthophosphate + L-Citrulline (R01398, EC 2.1.3.3). Catalysed by ornithine carbamoyltransferase: X793_06390.
2) L-Citrulline + L-Aspartate => N-(L-Arginino)succinate. ATP + L-Citrulline + L-Aspartate <=> AMP + Diphosphate + N-(L-Arginino)succinate (R01954, EC 6.3.4.5). Catalysed by argininosuccinate synthase: X793_05760.
3) N-(L-Arginino)succinate => L-Arginine + Fumarate. N-(L-Arginino)succinate <=> Fumarate + L-Arginine (R01086, EC 4.3.2.1). Catalysed by argininosuccinate lyase: X793_05765.

Cysteine biosynthesis, serine => cysteine (module M00021, complete in this genome):
1) L-Serine => O-Acetyl-L-serine. L-Serine + Acetyl-CoA <=> O-Acetyl-L-serine + CoA (R00586, EC 2.3.1.30). Catalysed by serine O-acetyltransferase: X793_07310.
2) O-Acetyl-L-serine + Hydrogen sulfide => L-Cysteine. O-Acetyl-L-serine + Hydrogen sulfide <=> L-Cysteine + Acetate (R00897, EC 2.5.1.47). Catalysed by cysteine synthase: X793_05120.

Shikimate pathway, phosphoenolpyruvate + erythrose-4P => chorismate (module M00022, partly present):
1) Phosphoenolpyruvate + D-Erythrose 4-phosphate => 2-Dehydro-3-deoxy-D-arabino-heptonate 7-phosphate. Phosphoenolpyruvate + D-Erythrose 4-phosphate + H2O <=> 2-Dehydro-3-deoxy-D-arabino-heptonate 7-phosphate + Orthophosphate (R01826, EC 2.5.1.54). Catalysed by 3-deoxy-7-phosphoheptulonate synthase: X793_02020, X793_06790.
2) 2-Dehydro-3-deoxy-D-arabino-heptonate 7-phosphate => 3-Dehydroquinate. 2-Dehydro-3-deoxy-D-arabino-heptonate 7-phosphate <=> 3-Dehydroquinate + Orthophosphate (R03083, EC 4.2.3.4). Catalysed by 3-dehydroquinate synthase: X793_01685, X793_02015.
3) 3-Dehydroquinate => 3-Dehydroshikimate. 3-Dehydroquinate <=> 3-Dehydroshikimate + H2O (R03084, EC 4.2.1.10). Catalysed by 3-dehydroquinate dehydratase I: X793_02010.
4) 3-Dehydroshikimate => Shikimate. Reaction R02413. No gene is listed for this step.
5) Shikimate => Shikimate 3-phosphate. ATP + Shikimate <=> ADP + Shikimate 3-phosphate (R02412, EC 2.7.1.71). Catalysed by shikimate kinase: X793_02000.
6) Shikimate 3-phosphate => 5-O-(1-Carboxyvinyl)-3-phosphoshikimate. Phosphoenolpyruvate + Shikimate 3-phosphate <=> Orthophosphate + 5-O-(1-Carboxyvinyl)-3-phosphoshikimate (R03460, EC 2.5.1.19). Catalysed by 3-phosphoshikimate 1-carboxyvinyltransferase: X793_01995.
7) 5-O-(1-Carboxyvinyl)-3-phosphoshikimate => Chorismate. 5-O-(1-Carboxyvinyl)-3-phosphoshikimate <=> Chorismate + Orthophosphate (R01714, EC 4.2.3.5). Catalysed by chorismate synthase: X793_01990.

Histidine biosynthesis, PRPP => histidine (module M00026, partly present):
1) 5-Phospho-alpha-D-ribose 1-diphosphate => 1-(5-Phospho-D-ribosyl)-ATP. 1-(5-Phospho-D-ribosyl)-ATP + Diphosphate <=> ATP + 5-Phospho-alpha-D-ribose 1-diphosphate (R01071, EC 2.4.2.17). Catalysed by ATP phosphoribosyltransferase: X793_04105.
2) 1-(5-Phospho-D-ribosyl)-ATP => Phosphoribosyl-AMP. Reaction R04035. No gene is listed for this step.
3) Phosphoribosyl-AMP => 5-(5-Phospho-D-ribosylaminoformimino)-1-(5-phosphoribosyl)-imidazole-4-carboxamide. Phosphoribosyl-AMP + H2O <=> 5-(5-Phospho-D-ribosylaminoformimino)-1-(5-phosphoribosyl)-imidazole-4-carboxamide (R04037, EC 3.5.4.19). Catalysed by phosphoribosyl-AMP cyclohydrolase: X793_06075.
4) 5-(5-Phospho-D-ribosylaminoformimino)-1-(5-phosphoribosyl)-imidazole-4-carboxamide <=> N-(5'-Phospho-D-1'-ribulosylformimino)-5-amino-1-(5''-phospho-D-ribosyl)-4-imidazolecarboxamide (R04640, EC 5.3.1.16). Catalysed by phosphoribosylformimino-5-aminoimidazole carboxamide ribotide isomerase: X793_06085.
5) N-(5'-Phospho-D-1'-ribulosylformimino)-5-amino-1-(5''-phospho-D-ribosyl)-4-imidazolecarboxamide => D-erythro-1-(Imidazol-4-yl)glycerol 3-phosphate. N-(5'-Phospho-D-1'-ribulosylformimino)-5-amino-1-(5''-phospho-D-ribosyl)-4-imidazolecarboxamide + L-Glutamine <=> D-erythro-1-(Imidazol-4-yl)glycerol 3-phosphate + 1-(5'-Phosphoribosyl)-5-amino-4-imidazolecarboxamide + L-Glutamate (R04558, EC 4.3.2.10). Catalysed by imidazole glycerol-phosphate synthase subunit HisF: X793_04530, X793_05090; imidazole glycerol-phosphate synthase subunit HisH: hisH (X793_05105).
6) D-erythro-1-(Imidazol-4-yl)glycerol 3-phosphate => 3-(Imidazol-4-yl)-2-oxopropyl phosphate. D-erythro-1-(Imidazol-4-yl)glycerol 3-phosphate <=> 3-(Imidazol-4-yl)-2-oxopropyl phosphate + H2O (R03457, EC 4.2.1.19). Catalysed by imidazoleglycerol-phosphate dehydratase: hisB (X793_04090).
7) 3-(Imidazol-4-yl)-2-oxopropyl phosphate => L-Histidinol phosphate. L-Histidinol phosphate + 2-Oxoglutarate <=> 3-(Imidazol-4-yl)-2-oxopropyl phosphate + L-Glutamate (R03243, EC 2.6.1.9). Catalysed by histidinol-phosphate aminotransferase: X793_02920, X793_04095.
8) L-Histidinol phosphate => L-Histidinol. Reaction R03013. No gene is listed for this step.
9) L-Histidinol => L-Histidinal. L-Histidinol + NAD+ <=> L-Histidinal + NADH + H+ (R03012, EC 1.1.1.23). Catalysed by histidinol dehydrogenase: X793_04100.
10) L-Histidinal => L-Histidine. L-Histidinal + H2O + NAD+ <=> L-Histidine + NADH + H+ (R01163, EC 1.1.1.23). Catalysed by histidinol dehydrogenase: X793_04100.

Glycolysis, core module involving three-carbon compounds (module M00002, partly present):
1) Glycerone phosphate <=> D-Glyceraldehyde 3-phosphate. D-Glyceraldehyde 3-phosphate <=> Glycerone phosphate (R01015, EC 5.3.1.1). Catalysed by triosephosphate isomerase (TIM): tpiA (X793_03185).
2) D-Glyceraldehyde 3-phosphate <=> 3-Phospho-D-glyceroyl phosphate. D-Glyceraldehyde 3-phosphate + Orthophosphate + NAD+ <=> 3-Phospho-D-glyceroyl phosphate + NADH + H+ (R01061, EC 1.2.1.12). Catalysed by glyceraldehyde 3-phosphate dehydrogenase (phosphorylating): gapA (X793_02620).
3) 3-Phospho-D-glyceroyl phosphate <=> 3-Phospho-D-glycerate. ATP + 3-Phospho-D-glycerate <=> ADP + 3-Phospho-D-glyceroyl phosphate (R01512, EC 2.7.2.3). Catalysed by phosphoglycerate kinase: pgk (X793_03195).
4) 3-Phospho-D-glycerate <=> 2-Phospho-D-glycerate. 2-Phospho-D-glycerate <=> 3-Phospho-D-glycerate (R01518, EC 5.4.2.12). Catalysed by 2,3-bisphosphoglycerate-independent phosphoglycerate mutase: X793_03190, X793_07545.
5) 2-Phospho-D-glycerate <=> Phosphoenolpyruvate. 2-Phospho-D-glycerate <=> Phosphoenolpyruvate + H2O (R00658, EC 4.2.1.11). Catalysed by enolase 1/2/3: eno (X793_02635).
6) Phosphoenolpyruvate => Pyruvate. Reaction R00200. No gene is listed for this step.

Threonine biosynthesis, aspartate => homoserine => threonine (module M00018, partly present):
1) L-Aspartate => 4-Phospho-L-aspartate. Reaction R00480 (X793_07535), as in step 1 of module M00527.
2) 4-Phospho-L-aspartate => L-Aspartate 4-semialdehyde. Reaction R02291 (X793_04590), as in step 2 of module M00527.
3) L-Aspartate 4-semialdehyde => L-Homoserine. L-Homoserine + NAD+ <=> L-Aspartate 4-semialdehyde + NADH + H+ (R01773, EC 1.1.1.3). Catalysed by homoserine dehydrogenase: X793_05460. Alternatively: L-Homoserine + NADP+ <=> L-Aspartate 4-semialdehyde + NADPH + H+ (R01775, EC 1.1.1.3). Catalysed by homoserine dehydrogenase: X793_05460.
4) L-Homoserine => O-Phospho-L-homoserine. Reaction R01771. No gene is listed for this step.
5) O-Phospho-L-homoserine => L-Threonine. O-Phospho-L-homoserine + H2O <=> L-Threonine + Orthophosphate (R01466, EC 4.2.3.1). Catalysed by threonine synthase: X793_05455.

Tyrosine biosynthesis, chorismate => HPP => tyrosine (module M00025, partly present):
1) Chorismate <=> Prephenate (R01715, EC 5.4.99.5). Catalysed by chorismate mutase / prephenate dehydratase: X793_01985.
2) Prephenate => 3-(4-Hydroxyphenyl)pyruvate. Prephenate + NAD+ <=> 3-(4-Hydroxyphenyl)pyruvate + CO2 + NADH + H+ (R01728, EC 1.3.1.12). Catalysed by prephenate dehydrogenase: X793_01980.
3) 3-(4-Hydroxyphenyl)pyruvate => L-Tyrosine. L-Tyrosine + 2-Oxoglutarate <=> 3-(4-Hydroxyphenyl)pyruvate + L-Glutamate (R00734, EC 2.6.1.9). Catalysed by histidinol-phosphate aminotransferase: X793_02920, X793_04095.

Isoleucine biosynthesis, pyruvate => 2-oxobutanoate (module M00535, partly present):
1) Pyruvate => (R)-2-Methylmalate. Reaction R07399. No gene is listed for this step.
2) (R)-2-Methylmalate => 2-Methylmaleate. (R)-2-Methylmalate <=> 2-Methylmaleate + H2O (R03896, EC 4.2.1.35). Catalysed by 3-isopropylmalate/(R)-2-methylmalate dehydratase large subunit: X793_01920, X793_04020; 3-isopropylmalate/(R)-2-methylmalate dehydratase small subunit: X793_01925, leuD (X793_04015).
3) 2-Methylmaleate => D-erythro-3-Methylmalate. 2-Methylmaleate + H2O <=> D-erythro-3-Methylmalate (R03898, EC 4.2.1.35). Catalysed by 3-isopropylmalate/(R)-2-methylmalate dehydratase large subunit: X793_01920, X793_04020; 3-isopropylmalate/(R)-2-methylmalate dehydratase small subunit: X793_01925, leuD.
4) D-erythro-3-Methylmalate => 2-Oxobutanoate. 2-Oxobutanoate + CO2 + NADH + H+ <=> D-erythro-3-Methylmalate + NAD+ (R00994, EC 1.1.1.85). Catalysed by 3-isopropylmalate dehydrogenase: X793_04010.

Citrate cycle, first carbon oxidation, oxaloacetate => 2-oxoglutarate (module M00010, partly present):
1) Oxaloacetate + Acetyl-CoA => Citrate. Citrate + CoA <=> Acetyl-CoA + H2O + Oxaloacetate (R00351, EC 2.3.3.3). Catalysed by citrate (Re)-synthase: X793_07435.
2) Citrate => Isocitrate. Reaction R01325 then R01900 or R01324. No gene is listed for this step.
3) Isocitrate => 2-Oxoglutarate. Isocitrate + NAD+ <=> 2-Oxoglutarate + CO2 + NADH + H+ (R00709, EC 1.1.1.41). Catalysed by isocitrate dehydrogenase (NAD+): X793_01930.

Further reactions:
N-Succinyl-2-L-amino-6-oxoheptanedioate => N-Succinyl-LL-2,6-diaminoheptanedioate. N-Succinyl-LL-2,6-diaminoheptanedioate + 2-Oxoglutarate <=> N-Succinyl-2-L-amino-6-oxoheptanedioate + L-Glutamate (R04475, EC 2.6.1.17). Catalysed by acetylornithine/N-succinyldiaminopimelate aminotransferase: X793_05750.
L-Methionine => S-Adenosyl-L-methionine. Orthophosphate + Diphosphate + S-Adenosyl-L-methionine <=> ATP + L-Methionine + H2O (R00177, EC 2.5.1.6). Catalysed by S-adenosylmethionine synthetase: X793_02235.
D-Fructose 6-phosphate <=> D-Fructose 1,6-bisphosphate. ATP + D-Fructose 6-phosphate <=> ADP + D-Fructose 1,6-bisphosphate (R00756, EC 2.7.1.11). Catalysed by 6-phosphofructokinase 2: X793_06160.
D-Fructose 1,6-bisphosphate <=> D-Glyceraldehyde 3-phosphate. D-Fructose 1,6-bisphosphate <=> Glycerone phosphate + D-Glyceraldehyde 3-phosphate (R01068, EC 4.1.2.13). Catalysed by fructose 1,6-bisphosphate aldolase/phosphatase: X793_05555.
3-Phospho-D-glycerate <=> 3-Phosphonooxypyruvate. 3-Phospho-D-glycerate + NAD+ <=> 3-Phosphonooxypyruvate + NADH + H+ (R01513, EC 1.1.1.95). Catalysed by D-3-phosphoglycerate dehydrogenase / 2-oxoglutarate reductase: X793_02665.
Prephenate => Phenylpyruvate. Prephenate <=> Phenylpyruvate + H2O + CO2 (R01373, EC 4.2.1.51). Catalysed by prephenate dehydratase: X793_07160; chorismate mutase / prephenate dehydratase: X793_01985.
Phenylpyruvate => L-Phenylalanine. L-Phenylalanine + 2-Oxoglutarate <=> Phenylpyruvate + L-Glutamate (R00694, EC 2.6.1.9). Catalysed by histidinol-phosphate aminotransferase: X793_02920, X793_04095.
L-Arogenate => L-Phenylalanine. L-Arogenate <=> L-Phenylalanine + H2O + CO2 (R00691, EC 4.2.1.51). Catalysed by prephenate dehydratase: X793_07160; chorismate mutase / prephenate dehydratase: X793_01985.
D-Ribose 5-phosphate => 5-Phospho-alpha-D-ribose 1-diphosphate. ATP + D-Ribose 5-phosphate <=> AMP + 5-Phospho-alpha-D-ribose 1-diphosphate (R01049, EC 2.7.6.1). Catalysed by ribose-phosphate pyrophosphokinase: X793_01855.
Pyruvate => Oxaloacetate. ATP + Pyruvate + HCO3- <=> ADP + Orthophosphate + Oxaloacetate (R00344, EC 6.4.1.1). Catalysed by pyruvate carboxylase subunit A: X793_00630; pyruvate carboxylase subunit B: X793_00625.
3-Methyl-2-oxobutanoic acid => alpha-Isopropylmalate. alpha-Isopropylmalate + CoA <=> Acetyl-CoA + 3-Methyl-2-oxobutanoic acid + H2O (R01213, EC 2.3.3.13). Catalysed by 2-isopropylmalate synthase: X793_04005, X793_04030.
alpha-Isopropylmalate => (2R,3S)-3-Isopropylmalate. (2R,3S)-3-Isopropylmalate <=> alpha-Isopropylmalate (R10170, EC 4.2.1.33). Catalysed by 3-isopropylmalate/(R)-2-methylmalate dehydratase large subunit: X793_01920, X793_04020; 3-isopropylmalate/(R)-2-methylmalate dehydratase small subunit: X793_01925, leuD.
(2R,3S)-3-Isopropylmalate => 4-Methyl-2-oxopentanoate. (2R,3S)-3-Isopropylmalate + NAD+ <=> 4-Methyl-2-oxopentanoate + CO2 + NADH + H+ (R10052, EC 1.1.1.85). Catalysed by 3-isopropylmalate dehydrogenase: X793_04010.
L-Glutamate => L-Glutamine. ATP + L-Glutamate + Ammonia <=> ADP + Orthophosphate + L-Glutamine (R00253, EC 6.3.1.2). Catalysed by glutamine synthetase: X793_05060, X793_06945.
L-Glutamine => L-Glutamate. 2 L-Glutamate + NADP+ <=> L-Glutamine + 2-Oxoglutarate + NADPH + H+ (R00114, EC 1.4.1.13). Catalysed by glutamate synthase (NADPH) small chain: X793_00190.
Glycine <=> L-Serine. 5,10-Methylenetetrahydrofolate + Glycine + H2O <=> Tetrahydrofolate + L-Serine (R00945, EC 2.1.2.1). Catalysed by glycine hydroxymethyltransferase: glyA (X793_01860).
(S)-1-Pyrroline-5-carboxylate => L-Proline. L-Proline + NAD+ <=> (S)-1-Pyrroline-5-carboxylate + NADH + H+ (R01248, EC 1.5.1.2). Catalysed by pyrroline-5-carboxylate reductase: X793_00895.
O-Phospho-L-serine => L-Cysteine. O-Phospho-L-serine + Hydrogen sulfide <=> L-Cysteine + Orthophosphate (R07274, EC 2.5.1.47). Catalysed by cysteine synthase: X793_05120.
L-Histidinol => L-Histidine. L-Histidinol + 2 NAD+ + H2O <=> L-Histidine + 2 NADH + 2 H+ (R01158, EC 1.1.1.23). Catalysed by histidinol dehydrogenase: X793_04100.
L-Leucine <=> 4-Methyl-2-oxopentanoate. L-Leucine + 2-Oxoglutarate <=> 4-Methyl-2-oxopentanoate + L-Glutamate (R01090, EC 2.6.1.42). Catalysed by branched-chain amino acid aminotransferase: X793_00050.

Modules complete in this genome:
Lysine biosynthesis, DAP aminotransferase pathway, aspartate => lysine (M00527)
Valine/isoleucine biosynthesis, pyruvate => valine / 2-oxobutanoate => isoleucine (M00019)
Cysteine biosynthesis, serine => cysteine (M00021)
Tryptophan biosynthesis, chorismate => tryptophan (M00023)
Ornithine biosynthesis, glutamate => ornithine (M00028)
PRPP biosynthesis, ribose-5P => PRPP (M00005)
Pentose phosphate pathway, non-oxidative phase, fructose-6P => ribose-5P (M00007)
Proline biosynthesis, glutamate => proline (M00015)
Leucine biosynthesis, 2-oxoisovalerate => 2-oxoisocaproate (M00432)
Arginine biosynthesis, ornithine => arginine (M00844)
